One subsystem of 1496.3075.PATRIC.KEGGprot.bhi (csbl/cdifficile_diet_interactions), a genome-scale metabolic model of an organism or community that the file does not name: 26 reactions and 37 genes.
The model file names no subsystems; reactions are grouped by the subsystem or pathway that their identifiers have in BiGG, VMH, KEGG or MetaCyc, so a group may be only a fragment of its pathway.
Gene identifiers with a prefix, such as cdc:CD196_2575, appear to be sequence matches in KEGG and can belong to other species.

1. L-Cystine L-Cysteine-Lyase (Deaminating), EC 4.4.1.1, 4.4.1.8
   L-Cystine + H2O <-> Thiocysteine + NH3 + Pyruvate  (cytosol)
   Genes: cdc:CD196_2575 or cdf:CD630_34410 or cdf:CD630_26960 or fpe:Ferpe_0257 or cdf:CD630_24840

2. 3-Mercaptopyruvate:cyanide sulfurtransferase, EC 2.8.1.2
   Sulfite + Mercaptopyruvate <-> Pyruvate + H2S2O3  (cytosol)
   Genes: cdf:CD630_15350

3. Beta-cystathionase, EC 4.4.1.8
   (2R)-2-azaniumyl-4-{[(2R)-2-azaniumyl-2-carboxylatoethyl]sulfanyl}butanoate + H2O -> NH3 + Pyruvate + Homocysteine  (cytosol)
   Genes: cdc:CD196_2575 or cdf:CD630_34410 or cdf:CD630_26960 or fpe:Ferpe_0257 or cdf:CD630_24840

4. 5-Methyltetrahydrofolate:L-homocysteine S-methyltransferase, EC 2.1.1.13
   Homocysteine + 5-Methyltetrahydrofolate <-> L-Methionine + Tetrahydrofolate  (cytosol)
   Genes: eel:EUBELI_01383 or cdf:CD630_35960

5. 2-keto-4-methylthiobutyrate transamination, EC 2.6.1.5, 2.6.1.57
   4-methylthio 2-oxobutyrate + L-Glutamate <-> 2-Oxoglutarate + L-Methionine  (cytosol)
   Genes: cdf:CD630_23820 or mdv:C5Q96_00430

6. L-Cysteate:2-oxoglutarate aminotransferase, EC 2.6.1.1
   L-Cysteate + 2-Oxoglutarate <-> 3-Sulfopyruvate + L-Glutamate  (cytosol)
   Genes: cdf:CD630_13390 or pdc:CDIF630_03092 or cdf:CD630_01070

7. 3-Sulfino-L-Alanine:2-Oxoglutarate Aminotransferase, EC 2.6.1.1
   3-Sulfinoalanine + 2-Oxoglutarate <-> 3-Sulfinopyruvate + L-Glutamate  (cytosol)
   Genes: cdf:CD630_13390 or pdc:CDIF630_03092 or cdf:CD630_01070

8. Methionine Adenosyltransferase, EC 2.5.1.6
   H2O + ATP + L-Methionine -> Phosphate + PPi + S-Adenosyl-L-methionine + H+  (cytosol)
   Genes: cdf:CD630_01300

9. DNA (cytosine-5-)-methyltransferase, EC 2.1.1.37
   DNA cytosine + S-Adenosyl-L-methionine <-> DNA 5-methylcytosine + S-Adenosyl-homocysteine + H+  (cytosol)
   Genes: anr:Ana3638_05625 or dsw:QR90_05065 or kan:IMCC3317_00230 or rto:RTO_14860

10. S-Adenosyl-L-homocysteine homocysteinylribohydrolase, EC 3.2.2.9
   H2O + S-Adenosyl-homocysteine <-> S-Ribosylhomocysteine + Adenine  (cytosol)
   Genes: cdf:CD630_26110

11. 5'-methylthioadenosine nucleosidase, EC 3.2.2.16, 3.2.2.9
   H2O + 5-Methylthioadenosine <-> 5-Methylthio-D-ribose + Adenine  (cytosol)
   Genes: cdf:CD630_26110

12. S-(5-deoxy-D-ribos-5-yl)-L-homocysteine homocysteine-lyase[(4S)-4,5-dihydroxypentan-2,3-dione-forming], EC 4.4.1.21
   S-Ribosylhomocysteine -> N-(3-Oxododecanoyl)homoserine lactone + Homocysteine  (cytosol)
   Genes: cdf:CD630_35980

13. ADENOSYLHOMOCYSTEINASE-RXN, EC 3.3.1.1
   H2O + S-Adenosyl-homocysteine <-> Homocysteine + Adenosine  (cytosol)
   Genes: prg:RB151_009590

14. Adenosylmethionine Decarboxylase, EC 4.1.1.50
   S-Adenosyl-L-methionine + H+ -> S-Adenosylmethioninamine + CO2  (cytosol)
   Genes: cdf:CD630_08890

15. Putrescine Aminopropyltransferase, EC 2.5.1.16
   Putrescine + S-Adenosylmethioninamine <-> Spermidine + H+ + 5-Methylthioadenosine  (cytosol)
   Genes: cdf:CD630_08900

16. S-Adenosylmethioninamine:Spermidine 3-Aminopropyltransferase, EC 2.5.1.16, 2.5.1.22
   Spermine + H+ + 5-Methylthioadenosine <-> Spermidine + S-Adenosylmethioninamine  (cytosol)
   Genes: cdf:CD630_08900

17. L-Methionine methanethiol-lyase (deaminating), EC 4.4.1.11
   H2O + L-Methionine -> MTTL + NH3 + 2-Oxobutyrate  (cytosol)
   Genes: cdf:CD630_35770 or cbi:CLJ_B0032

18. Serine Acetyltransferase, EC 2.3.1.30
   L-Serine + Acetyl-CoA <-> CoA + O-Acetyl-L-serine  (cytosol)
   Genes: bsym:CIT39_05030 or cdf:CD630_15950

19. Cysteine Synthase, EC 2.5.1.47, 2.5.1.65
   H2S + O-Acetyl-L-serine -> Acetate + L-Cysteine  (cytosol)
   Genes: pfla:Pflav_073950 or cdf:CD630_16650 or cdf:CD630_15940

20. L-Cysteine Hydrogen-Sulfide-Lyase (Deaminating; Pyruvate-Forming), EC 4.1.99.1, 4.4.1.1, 4.4.1.28
   H2O + L-Cysteine -> NH3 + Pyruvate + H+ + H2S  (cytosol)
   Genes: mvu:Metvu_0638 or cdc:CD196_2575 or cdf:CD630_34410 or cdf:CD630_26960 or fpe:Ferpe_0257 or cdf:CD630_24840

21. O-Acetyl-L-Homoserine:Hydrogen Sulfide S-(3-Amino-3-Carboxypropyl)Transferase, EC 2.5.1.49, 4.2.99.10
   O-Acetyl-L-homoserine + H2S -> Acetate + Homocysteine  (cytosol)
   Genes: cdf:CD630_18250 or sha:SH0593

22. L-Serine hydro-lyase (deaminating), EC 4.3.1.17
   L-Serine <-> Dehydroalanine + H2O  (cytosol)
   Genes: cdf:CD630_32220

23. 3-Mercaptolactate:NAD+ oxidoreductase, EC 1.1.1.27
   3-Mercaptolactate + NAD <-> Mercaptopyruvate + NADH + H+  (cytosol)
   Genes: cdc:CD196_2027

24. Homoserine O-Succinyltransferase, EC 2.3.1.46
   Succinyl-CoA + L-Homoserine -> O-Succinyl-L-homoserine + CoA  (cytosol)
   Genes: cdf:CD630_18260

25. Acetyl-CoA:L-homoserine O-acetyltransferase, EC 2.3.1.31
   Acetyl-CoA + L-Homoserine -> CoA + O-Acetyl-L-homoserine  (cytosol)
   Genes: cdf:CD630_18260

26. 3-Sulfino-L-alanine 4-carboxy-lyase, EC 4.1.1.12
   3-Sulfinoalanine + H+ <-> Sulfur dioxide + L-Alanine  (cytosol)
   Genes: cdf:CD630_25150

Genes: eel:EUBELI_01383, cdf:CD630_35960, pfla:Pflav_073950, cdf:CD630_16650, cdf:CD630_15940, cdf:CD630_26110, mvu:Metvu_0638, cdc:CD196_2575, cdf:CD630_34410, cdf:CD630_26960, fpe:Ferpe_0257, cdf:CD630_24840, bsym:CIT39_05030, cdf:CD630_15950, anr:Ana3638_05625, dsw:QR90_05065, kan:IMCC3317_00230, rto:RTO_14860, cdf:CD630_18250, sha:SH0593, cdf:CD630_08890, cdf:CD630_08900, cdf:CD630_13390, pdc:CDIF630_03092, cdf:CD630_01070, cdf:CD630_32220, cdf:CD630_23820, mdv:C5Q96_00430, cdf:CD630_01300, cdf:CD630_35980, cdf:CD630_35770, cbi:CLJ_B0032, prg:RB151_009590, cdc:CD196_2027, cdf:CD630_18260, cdf:CD630_15350, cdf:CD630_25150

Subsystem: Cysteine and methionine metabolism